A KEGG organism pathway
Organism: Pseudomonas sp. Y39-6 (Prokaryotes > Bacteria > other Gammaproteobacteria > Pseudomonas)
Derived from the reference map by orthology, which does not show that the pathway is active here.

Reaction sequence 1
1. L-Leucine <=> 4-Methyl-2-oxopentanoate. L-Leucine + 2-Oxoglutarate <=> 4-Methyl-2-oxopentanoate + L-Glutamate (R01090, EC 2.6.1.42). Catalysed by branched-chain amino acid aminotransferase: HXW90_19730.
2. 4-Methyl-2-oxopentanoate + Enzyme N6-(lipoyl)lysine => [Dihydrolipoyllysine-residue (2-methylpropanoyl)transferase] S-(3-methylbutanoyl)dihydrolipoyllysine. 4-Methyl-2-oxopentanoate + Thiamin diphosphate <=> 3-Methyl-1-hydroxybutyl-ThPP + CO2 (R07601, EC 1.2.4.4). Catalysed by 2-oxoisovalerate dehydrogenase E1 component subunit alpha: HXW90_19710; 2-oxoisovalerate dehydrogenase E1 component subunit beta: HXW90_19715; 2-oxoisovalerate dehydrogenase E1 component: HXW90_27155. Then: 3-Methyl-1-hydroxybutyl-ThPP + Enzyme N6-(lipoyl)lysine <=> [Dihydrolipoyllysine-residue (2-methylpropanoyl)transferase] S-(3-methylbutanoyl)dihydrolipoyllysine + Thiamin diphosphate (R07602, EC 1.2.4.4). Catalysed by 2-oxoisovalerate dehydrogenase E1 component subunit alpha: HXW90_19710; 2-oxoisovalerate dehydrogenase E1 component subunit beta: HXW90_19715; 2-oxoisovalerate dehydrogenase E1 component: HXW90_27155.
3. [Dihydrolipoyllysine-residue (2-methylpropanoyl)transferase] S-(3-methylbutanoyl)dihydrolipoyllysine => 3-Methylbutanoyl-CoA + Enzyme N6-(dihydrolipoyl)lysine. 3-Methylbutanoyl-CoA + Enzyme N6-(dihydrolipoyl)lysine <=> CoA + [Dihydrolipoyllysine-residue (2-methylpropanoyl)transferase] S-(3-methylbutanoyl)dihydrolipoyllysine (R04097, EC 2.3.1.168). Catalysed by 2-oxoisovalerate dehydrogenase E2 component (dihydrolipoyl transacylase): HXW90_19720.
4. Enzyme N6-(dihydrolipoyl)lysine => Enzyme N6-(lipoyl)lysine. Enzyme N6-(dihydrolipoyl)lysine + NAD+ <=> Enzyme N6-(lipoyl)lysine + NADH + H+ (R07618, EC 1.8.1.4). Catalysed by dihydrolipoyl dehydrogenase: lpdA (HXW90_09730), lpdA (HXW90_14305), lpdA (HXW90_19725), lpdA (HXW90_27140).
5. From the product of step 3: 3-Methylbutanoyl-CoA => 3-Methylcrotonyl-CoA. 3-Methylbutanoyl-CoA + FAD <=> 3-Methylcrotonyl-CoA + FADH2 (R04095, EC 1.3.8.4, 1.3.8.7). Catalysed by acyl-CoA dehydrogenase: HXW90_16630, HXW90_19175; isovaleryl-CoA dehydrogenase: HXW90_19200.
6. 3-Methylcrotonyl-CoA => 3-Methylglutaconyl-CoA. ATP + 3-Methylcrotonyl-CoA + HCO3- <=> ADP + Orthophosphate + 3-Methylglutaconyl-CoA (R04138, EC 6.4.1.4). Catalysed by 3-methylcrotonyl-CoA carboxylase alpha subunit: HXW90_19215; 3-methylcrotonyl-CoA carboxylase beta subunit: HXW90_19205.
7. 3-Methylglutaconyl-CoA <=> (S)-3-Hydroxy-3-methylglutaryl-CoA. (S)-3-Hydroxy-3-methylglutaryl-CoA <=> 3-Methylglutaconyl-CoA + H2O (R02085, EC 4.2.1.18). Catalysed by methylglutaconyl-CoA hydratase: HXW90_19210.
8. (S)-3-Hydroxy-3-methylglutaryl-CoA => Acetoacetate. (S)-3-Hydroxy-3-methylglutaryl-CoA <=> Acetyl-CoA + Acetoacetate (R01360, EC 4.1.3.4). Catalysed by hydroxymethylglutaryl-CoA lyase: HXW90_19190.

Further reactions
  Propanoyl-CoA => (S)-Methylmalonyl-CoA. ATP + Propanoyl-CoA + HCO3- <=> ADP + Orthophosphate + (S)-Methylmalonyl-CoA (R01859, EC 6.4.1.3). Catalysed by acetyl-CoA/propionyl-CoA/long-chain acyl-CoA carboxylase, biotin carboxylase, biotin carboxyl carrier protein: HXW90_16165.
  L-Leucine <=> 4-Methyl-2-oxopentanoate. L-Leucine + H2O + NAD+ <=> 4-Methyl-2-oxopentanoate + Ammonia + NADH + H+ (R01088, EC 1.4.1.9). Catalysed by leucine dehydrogenase: HXW90_05735.
  3-Methyl-2-oxobutanoic acid + Thiamin diphosphate => 2-Methyl-1-hydroxypropyl-ThPP. 3-Methyl-2-oxobutanoic acid + Thiamin diphosphate <=> 2-Methyl-1-hydroxypropyl-ThPP + CO2 (R07599, EC 1.2.4.4). Catalysed by 2-oxoisovalerate dehydrogenase E1 component subunit alpha: HXW90_19710; 2-oxoisovalerate dehydrogenase E1 component subunit beta: HXW90_19715; 2-oxoisovalerate dehydrogenase E1 component: HXW90_27155.
  2-Methyl-1-hydroxypropyl-ThPP + Enzyme N6-(lipoyl)lysine <=> [Dihydrolipoyllysine-residue (2-methylpropanoyl)transferase] S-(2-methylpropanoyl)dihydrolipoyllysine + Thiamin diphosphate (R07600, EC 1.2.4.4). Catalysed by 2-oxoisovalerate dehydrogenase E1 component subunit alpha: HXW90_19710; 2-oxoisovalerate dehydrogenase E1 component subunit beta: HXW90_19715; 2-oxoisovalerate dehydrogenase E1 component: HXW90_27155.
  (S)-3-Methyl-2-oxopentanoic acid + Thiamin diphosphate => 2-Methyl-1-hydroxybutyl-ThPP. (S)-3-Methyl-2-oxopentanoic acid + Thiamin diphosphate <=> 2-Methyl-1-hydroxybutyl-ThPP + CO2 (R07603, EC 1.2.4.4). Catalysed by 2-oxoisovalerate dehydrogenase E1 component subunit alpha: HXW90_19710; 2-oxoisovalerate dehydrogenase E1 component subunit beta: HXW90_19715; 2-oxoisovalerate dehydrogenase E1 component: HXW90_27155.
  Enzyme N6-(lipoyl)lysine + 2-Methyl-1-hydroxybutyl-ThPP => [Dihydrolipoyllysine-residue (2-methylpropanoyl)transferase] S-(2-methylbutanoyl)dihydrolipoyllysine + Thiamin diphosphate. 2-Methyl-1-hydroxybutyl-ThPP + Enzyme N6-(lipoyl)lysine <=> [Dihydrolipoyllysine-residue (2-methylpropanoyl)transferase] S-(2-methylbutanoyl)dihydrolipoyllysine + Thiamin diphosphate (R07604, EC 1.2.4.4). Catalysed by 2-oxoisovalerate dehydrogenase E1 component subunit alpha: HXW90_19710; 2-oxoisovalerate dehydrogenase E1 component subunit beta: HXW90_19715; 2-oxoisovalerate dehydrogenase E1 component: HXW90_27155.
  [Dihydrolipoyllysine-residue (2-methylpropanoyl)transferase] S-(2-methylbutanoyl)dihydrolipoyllysine => (S)-2-Methylbutanoyl-CoA + Enzyme N6-(dihydrolipoyl)lysine. (S)-2-Methylbutanoyl-CoA + Enzyme N6-(dihydrolipoyl)lysine <=> CoA + [Dihydrolipoyllysine-residue (2-methylpropanoyl)transferase] S-(2-methylbutanoyl)dihydrolipoyllysine (R03174, EC 2.3.1.168). Catalysed by 2-oxoisovalerate dehydrogenase E2 component (dihydrolipoyl transacylase): HXW90_19720.
  (S)-2-Methylbutanoyl-CoA => 2-Methylbut-2-enoyl-CoA. (S)-2-Methylbutanoyl-CoA + Acceptor <=> 2-Methylbut-2-enoyl-CoA + Reduced acceptor (R03172, EC 1.3.8.1, 1.3.8.7). Catalysed by butyryl-CoA dehydrogenase: HXW90_14485, HXW90_15685; acyl-CoA dehydrogenase: HXW90_16630, HXW90_19175.
  2-Methylbut-2-enoyl-CoA => (2S,3S)-3-Hydroxy-2-methylbutanoyl-CoA. (2S,3S)-3-Hydroxy-2-methylbutanoyl-CoA <=> 2-Methylbut-2-enoyl-CoA + H2O (R04204, EC 4.2.1.17). Catalysed by enoyl-CoA hydratase: HXW90_15680, HXW90_19245; 3-hydroxyacyl-CoA dehydrogenase / enoyl-CoA hydratase / 3-hydroxybutyryl-CoA epimerase: HXW90_23805; 3-hydroxyacyl-CoA dehydrogenase / enoyl-CoA hydratase / 3-hydroxybutyryl-CoA epimerase / enoyl-CoA isomerase: fadB (HXW90_08375).
  (2S,3S)-3-Hydroxy-2-methylbutanoyl-CoA <=> 2-Methylacetoacetyl-CoA. (2S,3S)-3-Hydroxy-2-methylbutanoyl-CoA + NAD+ <=> 2-Methylacetoacetyl-CoA + NADH + H+ (R04203, EC 1.1.1.35). Catalysed by 3-hydroxyacyl-CoA dehydrogenase / enoyl-CoA hydratase / 3-hydroxybutyryl-CoA epimerase: HXW90_23805; 3-hydroxyacyl-CoA dehydrogenase / enoyl-CoA hydratase / 3-hydroxybutyryl-CoA epimerase / enoyl-CoA isomerase: fadB.
  2-Methylacetoacetyl-CoA => Propanoyl-CoA + Acetyl-CoA. Propanoyl-CoA + Acetyl-CoA <=> CoA + 2-Methylacetoacetyl-CoA (R00927, EC 2.3.1.16). Catalysed by acetyl-CoA acyltransferase: fadA (HXW90_08380), HXW90_22050.
  Acetyl-CoA <=> Acetoacetyl-CoA. 2 Acetyl-CoA <=> CoA + Acetoacetyl-CoA (R00238, EC 2.3.1.16, 2.3.1.9). Catalysed by acetyl-CoA C-acetyltransferase: HXW90_03115, HXW90_11080, HXW90_12015, HXW90_15690, HXW90_16850, HXW90_23810; acetyl-CoA acyltransferase: fadA, HXW90_22050.
  [Dihydrolipoyllysine-residue (2-methylpropanoyl)transferase] S-(2-methylpropanoyl)dihydrolipoyllysine => 2-Methylpropanoyl-CoA + Enzyme N6-(dihydrolipoyl)lysine. 2-Methylpropanoyl-CoA + Enzyme N6-(dihydrolipoyl)lysine <=> CoA + [Dihydrolipoyllysine-residue (2-methylpropanoyl)transferase] S-(2-methylpropanoyl)dihydrolipoyllysine (R02662, EC 2.3.1.168). Catalysed by 2-oxoisovalerate dehydrogenase E2 component (dihydrolipoyl transacylase): HXW90_19720.
  2-Methylpropanoyl-CoA => 2-Methylprop-2-enoyl-CoA. 2-Methylpropanoyl-CoA + Acceptor <=> 2-Methylprop-2-enoyl-CoA + Reduced acceptor (R02661, EC 1.3.8.1, 1.3.8.7). Catalysed by butyryl-CoA dehydrogenase: HXW90_14485, HXW90_15685; acyl-CoA dehydrogenase: HXW90_16630, HXW90_19175.
  2-Methylprop-2-enoyl-CoA => (S)-3-Hydroxyisobutyryl-CoA. 2-Methylprop-2-enoyl-CoA + H2O <=> (S)-3-Hydroxyisobutyryl-CoA (R04224, EC 4.2.1.17). Catalysed by enoyl-CoA hydratase: HXW90_15680, HXW90_19245; 3-hydroxyacyl-CoA dehydrogenase / enoyl-CoA hydratase / 3-hydroxybutyryl-CoA epimerase: HXW90_23805; 3-hydroxyacyl-CoA dehydrogenase / enoyl-CoA hydratase / 3-hydroxybutyryl-CoA epimerase / enoyl-CoA isomerase: fadB.
  (S)-3-Hydroxyisobutyrate <=> (S)-Methylmalonate semialdehyde. (S)-3-Hydroxyisobutyrate + NAD+ <=> (S)-Methylmalonate semialdehyde + NADH + H+ (R05066, EC 1.1.1.31). Catalysed by 3-hydroxyisobutyrate dehydrogenase: HXW90_11575, mmsB (HXW90_26520).
  (S)-Methylmalonate semialdehyde => Methylmalonate. (S)-Methylmalonate semialdehyde + NAD+ + H2O <=> Methylmalonate + NADH + H+ (R03869, EC 1.2.1.3). Catalysed by aldehyde dehydrogenase (NAD+): HXW90_10600, HXW90_11560, HXW90_12080.
  3-Methylcrotonyl-CoA <=> 3-Hydroxyisovaleryl-CoA. 3-Hydroxyisovaleryl-CoA <=> 3-Methylcrotonyl-CoA + H2O (R04137, EC 4.2.1.17). Catalysed by enoyl-CoA hydratase: HXW90_15680, HXW90_19245; 3-hydroxyacyl-CoA dehydrogenase / enoyl-CoA hydratase / 3-hydroxybutyryl-CoA epimerase: HXW90_23805; 3-hydroxyacyl-CoA dehydrogenase / enoyl-CoA hydratase / 3-hydroxybutyryl-CoA epimerase / enoyl-CoA isomerase: fadB.
  Acetoacetate => Acetoacetyl-CoA. ATP + Acetoacetate + CoA <=> AMP + Diphosphate + Acetoacetyl-CoA (R01357, EC 6.2.1.16). Catalysed by acetoacetyl-CoA synthetase: HXW90_17695.
  L-Valine <=> 3-Methyl-2-oxobutanoic acid. L-Valine + 2-Oxoglutarate <=> 3-Methyl-2-oxobutanoic acid + L-Glutamate (R01214, EC 2.6.1.42). Catalysed by branched-chain amino acid aminotransferase: HXW90_19730.
  L-Valine <=> 3-Methyl-2-oxobutanoic acid. L-Valine + H2O + NAD+ <=> 3-Methyl-2-oxobutanoic acid + Ammonia + NADH + H+ (R01434, EC 1.4.1.9). Catalysed by leucine dehydrogenase: HXW90_05735.
  2-Methyl-3-oxopropanoate => Propanoyl-CoA. 2-Methyl-3-oxopropanoate + CoA + NAD+ <=> Propanoyl-CoA + CO2 + NADH + H+ (R00922, EC 1.2.1.27). Catalysed by malonate-semialdehyde dehydrogenase (acetylating) / methylmalonate-semialdehyde dehydrogenase: HXW90_03225, HXW90_12175, HXW90_26525.
  L-Isoleucine <=> (S)-3-Methyl-2-oxopentanoic acid. L-Isoleucine + 2-Oxoglutarate <=> (S)-3-Methyl-2-oxopentanoic acid + L-Glutamate (R02199, EC 2.6.1.42). Catalysed by branched-chain amino acid aminotransferase: HXW90_19730.
  L-3-Aminoisobutanoate <=> (S)-Methylmalonate semialdehyde. L-Alanine + (S)-Methylmalonate semialdehyde <=> Pyruvate + L-3-Aminoisobutanoate (R04187, EC 2.6.1.18). Catalysed by beta-alanine--pyruvate transaminase: HXW90_03220, HXW90_12075.
  L-3-Aminoisobutanoate <=> (S)-Methylmalonate semialdehyde. L-3-Aminoisobutanoate + 2-Oxoglutarate <=> (S)-Methylmalonate semialdehyde + L-Glutamate (R04188, EC 2.6.1.22). Catalysed by 4-aminobutyrate aminotransferase / (S)-3-amino-2-methylpropionate transaminase / 5-aminovalerate transaminase: HXW90_06345.

Other genes on the map
  HXW90_11090: CoA transferase subunit
  HXW90_11085: CoA transferase subunit

Name of this pathway: Valine, leucine and isoleucine degradation - Pseudomonas sp. Y39-6
KEGG pathway psyq00280
Class: Metabolism > Amino acid metabolism

Modules complete in this genome
  Leucine degradation, leucine => acetoacetate + acetyl-CoA (M00036)
